A KEGG organism pathway
Organism: Myxococcus faecalis (Prokaryotes > Bacteria > Myxococcota > Myxococcus)
Derived from the reference map by orthology, which does not show that the pathway is active here.
Only part of this genome's gene assignments is listed here.

Reaction sequence 1 (genes listed for only part of it)
(1) alpha-D-Glucose => alpha-D-Glucose 6-phosphate. Reaction R01786 or R02189 or R09085.
(2) alpha-D-Glucose 6-phosphate <=> D-Fructose 6-phosphate. Reaction R13199.
(3) D-Fructose 6-phosphate => D-Fructose 1,6-bisphosphate. Reaction R00756 or R05805.
(4) D-Fructose 1,6-bisphosphate <=> Glycerone phosphate + D-Glyceraldehyde 3-phosphate (R01068, EC 4.1.2.13). Catalysed by fructose-bisphosphate aldolase, class II: fba (VZP55_10740).
(5) Glycerone phosphate <=> D-Glyceraldehyde 3-phosphate. D-Glyceraldehyde 3-phosphate <=> Glycerone phosphate (R01015, EC 5.3.1.1). Catalysed by triosephosphate isomerase (TIM): tpiA (VZP55_36740).
(6) D-Glyceraldehyde 3-phosphate <=> 3-Phospho-D-glyceroyl phosphate. D-Glyceraldehyde 3-phosphate + Orthophosphate + NAD+ <=> 3-Phospho-D-glyceroyl phosphate + NADH + H+ (R01061, EC 1.2.1.12). Catalysed by glyceraldehyde 3-phosphate dehydrogenase (phosphorylating): gap (VZP55_01000), gap (VZP55_36750).
(7) 3-Phospho-D-glyceroyl phosphate <=> 3-Phospho-D-glycerate. Reaction R01512.
(8) 3-Phospho-D-glycerate <=> 2-Phospho-D-glycerate. 2-Phospho-D-glycerate <=> 3-Phospho-D-glycerate (R01518, EC 5.4.2.12). Catalysed by 2,3-bisphosphoglycerate-independent phosphoglycerate mutase: gpmI (VZP55_04070).
(9) 2-Phospho-D-glycerate <=> Phosphoenolpyruvate. 2-Phospho-D-glycerate <=> Phosphoenolpyruvate + H2O (R00658, EC 4.2.1.11). Catalysed by enolase 1/2/3: eno (VZP55_27115).
(10) Phosphoenolpyruvate => Pyruvate. ATP + Pyruvate <=> ADP + Phosphoenolpyruvate (R00200, EC 2.7.1.40). Catalysed by pyruvate kinase: pyk (VZP55_17840), pyk (VZP55_30700).

Reaction sequence 2
(1) beta-D-Glucose 6-phosphate => D-Glucono-1,5-lactone 6-phosphate. beta-D-Glucose 6-phosphate + NADP+ <=> D-Glucono-1,5-lactone 6-phosphate + NADPH + H+ (R02736, EC 1.1.1.363, 1.1.1.49). Catalysed by glucose-6-phosphate 1-dehydrogenase: zwf (VZP55_05520). Alternatively: beta-D-Glucose 6-phosphate + NAD+ <=> D-Glucono-1,5-lactone 6-phosphate + NADH + H+ (R10907, EC 1.1.1.363). Catalysed by glucose-6-phosphate 1-dehydrogenase: zwf.
(2) D-Glucono-1,5-lactone 6-phosphate => 6-Phospho-D-gluconate. D-Glucono-1,5-lactone 6-phosphate + H2O <=> 6-Phospho-D-gluconate (R02035, EC 3.1.1.31). Catalysed by 6-phosphogluconolactonase: pgl (VZP55_05525).
(3) 6-Phospho-D-gluconate => D-Ribulose 5-phosphate. 6-Phospho-D-gluconate + NADP+ <=> D-Ribulose 5-phosphate + CO2 + NADPH + H+ (R01528, EC 1.1.1.44). Catalysed by 6-phosphogluconate dehydrogenase: gndA (VZP55_05530). Alternatively: 6-Phospho-D-gluconate + NAD+ <=> D-Ribulose 5-phosphate + CO2 + NADH + H+ (R10221, EC 1.1.1.343). Catalysed by 6-phosphogluconate dehydrogenase: gndA.

Reaction sequence 3
(1) D-Fructose 6-phosphate + D-Glyceraldehyde 3-phosphate <=> D-Erythrose 4-phosphate + D-Xylulose 5-phosphate (R01067, EC 2.2.1.1). Catalysed by transketolase: VZP55_03490.
(2) D-Erythrose 4-phosphate + D-Fructose 6-phosphate <=> Sedoheptulose 7-phosphate + D-Glyceraldehyde 3-phosphate. Sedoheptulose 7-phosphate + D-Glyceraldehyde 3-phosphate <=> D-Erythrose 4-phosphate + D-Fructose 6-phosphate (R08575, EC 2.2.1.2). Catalysed by transaldolase: tal (VZP55_18155), fsa (VZP55_19700).
(3) Sedoheptulose 7-phosphate + D-Glyceraldehyde 3-phosphate <=> D-Ribose 5-phosphate + D-Xylulose 5-phosphate (R01641, EC 2.2.1.1). Catalysed by transketolase: VZP55_03490.
(4) D-Xylulose 5-phosphate <=> D-Ribulose 5-phosphate. D-Ribulose 5-phosphate <=> D-Xylulose 5-phosphate (R01529, EC 5.1.3.1). Catalysed by ribulose-phosphate 3-epimerase: rpe (VZP55_17850).
(5) D-Ribulose 5-phosphate <=> D-Ribose 5-phosphate. D-Ribose 5-phosphate <=> D-Ribulose 5-phosphate (R01056, EC 5.3.1.6). Catalysed by ribose 5-phosphate isomerase A: rpiA (VZP55_22090); ribose 5-phosphate isomerase B: rpiB (VZP55_25820).

Reaction sequence 4 (genes listed for only part of it)
(1) 2-Oxoglutarate + Enzyme N6-(lipoyl)lysine => [Dihydrolipoyllysine-residue succinyltransferase] S-succinyldihydrolipoyllysine. Reaction R00621 then R03316 or R01700.
(2) [Dihydrolipoyllysine-residue succinyltransferase] S-succinyldihydrolipoyllysine => Succinyl-CoA + Enzyme N6-(dihydrolipoyl)lysine. Succinyl-CoA + Enzyme N6-(dihydrolipoyl)lysine <=> CoA + [Dihydrolipoyllysine-residue succinyltransferase] S-succinyldihydrolipoyllysine (R02570, EC 2.3.1.61). Catalysed by 2-oxoglutarate dehydrogenase E2 component (dihydrolipoamide succinyltransferase): odhB (VZP55_19220).
(3) Enzyme N6-(dihydrolipoyl)lysine => Enzyme N6-(lipoyl)lysine. Enzyme N6-(dihydrolipoyl)lysine + NAD+ <=> Enzyme N6-(lipoyl)lysine + NADH + H+ (R07618, EC 1.8.1.4). Catalysed by dihydrolipoyl dehydrogenase: lpdA (VZP55_28700).
(4) Succinyl-CoA <=> Succinate. ATP + Succinate + CoA <=> ADP + Orthophosphate + Succinyl-CoA (R00405, EC 6.2.1.5). Catalysed by succinyl-CoA synthetase alpha subunit: sucD (VZP55_30845); succinyl-CoA synthetase beta subunit: sucC (VZP55_30840).
(5) Succinate <=> Fumarate. Quinone + Succinate <=> Hydroquinone + Fumarate (R02164, EC 1.3.5.1). Catalysed by succinate dehydrogenase flavoprotein subunit: sdhA (VZP55_30830); succinate dehydrogenase iron-sulfur subunit: sdhB (VZP55_30835); succinate dehydrogenase cytochrome b subunit: VZP55_04820.
(6) Fumarate <=> (S)-Malate. (S)-Malate <=> Fumarate + H2O (R01082, EC 4.2.1.2). Catalysed by fumarate hydratase, class II: fumC (VZP55_17120).
(7) (S)-Malate <=> Oxaloacetate. (S)-Malate + NAD+ <=> Oxaloacetate + NADH + H+ (R00342, EC 1.1.1.37). Catalysed by malate dehydrogenase: mdh (VZP55_30825).

Reaction sequence 5
(1) Acetyl-CoA + Oxaloacetate <=> Citrate. Citrate + CoA <=> Acetyl-CoA + H2O + Oxaloacetate (R00351, EC 2.3.3.1). Catalysed by citrate synthase: VZP55_30720.
(2) Citrate => cis-Aconitate. Citrate <=> cis-Aconitate + H2O (R01325, EC 4.2.1.3). Catalysed by aconitate hydratase A / 2-methylisocitrate dehydratase: acnA (VZP55_03415).
(3) cis-Aconitate => Isocitrate. Isocitrate <=> cis-Aconitate + H2O (R01900, EC 4.2.1.3). Catalysed by aconitate hydratase A / 2-methylisocitrate dehydratase: acnA.
(4) Isocitrate => Glyoxylate. Isocitrate <=> Succinate + Glyoxylate (R00479, EC 4.1.3.1). Catalysed by isocitrate/methylisocitrate lyase: aceA (VZP55_17105).
(5) Acetyl-CoA + Glyoxylate <=> (S)-Malate. (S)-Malate + CoA <=> Acetyl-CoA + H2O + Glyoxylate (R00472, EC 2.3.3.9). Catalysed by malate synthase: aceB (VZP55_17110).
(6) (S)-Malate <=> Oxaloacetate. Reaction R00342 (mdh), as in step 7 of reaction sequence 4.

Reaction sequence 6
(1) Glycine + Lipoylprotein <=> [Protein]-S8-aminomethyldihydrolipoyllysine + CO2 (R03425, EC 1.4.4.2). Catalysed by glycine cleavage system P protein (glycine dehydrogenase): gcvP (VZP55_35475).
(2) [Protein]-S8-aminomethyldihydrolipoyllysine + Tetrahydrofolate <=> Dihydrolipoylprotein + 5,10-Methylenetetrahydrofolate + Ammonia (R04125, EC 2.1.2.10). Catalysed by glycine cleavage system T protein (aminomethyltransferase): gcvT (VZP55_35485).
(3) Dihydrolipoylprotein => Lipoylprotein. Dihydrolipoylprotein + NAD+ <=> Lipoylprotein + NADH + H+ (R03815, EC 1.8.1.4). Catalysed by dihydrolipoyl dehydrogenase: lpdA.
(4) From the substrate of step 2: Glycine + Tetrahydrofolate => Ammonia + 5,10-Methylenetetrahydrofolate. Glycine + Tetrahydrofolate + NAD+ <=> 5,10-Methylenetetrahydrofolate + Ammonia + CO2 + NADH + H+ (R01221, EC 1.4.1.27). Catalysed by glycine cleavage system P protein (glycine dehydrogenase): gcvP; dihydrolipoyl dehydrogenase: lpdA; glycine cleavage system T protein (aminomethyltransferase): gcvT; glycine cleavage system H protein: gcvH (VZP55_35480).

Reaction sequence 7
(1) 3-Phospho-D-glycerate => 3-Phosphonooxypyruvate. 3-Phospho-D-glycerate + NAD+ <=> 3-Phosphonooxypyruvate + NADH + H+ (R01513, EC 1.1.1.95). Catalysed by D-3-phosphoglycerate dehydrogenase / 2-oxoglutarate reductase: serA (VZP55_17555).
(2) 3-Phosphonooxypyruvate => O-Phospho-L-serine. O-Phospho-L-serine + 2-Oxoglutarate <=> 3-Phosphonooxypyruvate + L-Glutamate (R04173, EC 2.6.1.52). Catalysed by phosphoserine aminotransferase: serC (VZP55_24920).
(3) O-Phospho-L-serine => L-Serine. O-Phospho-L-serine + H2O <=> L-Serine + Orthophosphate (R00582, EC 3.1.3.3). Catalysed by phosphoserine phosphatase: serB (VZP55_04735).

Reaction sequence 8
(1) Oxaloacetate + Acetyl-CoA <=> Citrate. Reaction R00351 (VZP55_30720), as in step 1 of reaction sequence 5.
(2) Citrate => Isocitrate. Reaction R01325 (acnA), as in step 2 of reaction sequence 5. Then: Reaction R01900 (acnA), as in step 3 of reaction sequence 5. Alternatively: Citrate <=> Isocitrate (R01324, EC 4.2.1.3). Catalysed by aconitate hydratase A / 2-methylisocitrate dehydratase: acnA.
(3) Isocitrate => 2-Oxoglutarate. Isocitrate + NADP+ <=> Oxalosuccinate + NADPH + H+ (R01899, EC 1.1.1.42). Catalysed by isocitrate dehydrogenase: icd (VZP55_30820). Then: Oxalosuccinate <=> 2-Oxoglutarate + CO2 (R00268, EC 1.1.1.42). Catalysed by isocitrate dehydrogenase: icd. Alternatively: Isocitrate + NADP+ <=> 2-Oxoglutarate + CO2 + NADPH + H+ (R00267, EC 1.1.1.42). Catalysed by isocitrate dehydrogenase: icd.

Further reactions
Acetyl-CoA => Malonyl-CoA. ATP + Acetyl-CoA + HCO3- <=> ADP + Orthophosphate + Malonyl-CoA (R00742, EC 6.4.1.2). Catalysed by acetyl-CoA carboxylase, biotin carboxylase subunit: accC (VZP55_04590), accC (VZP55_20705); acetyl-CoA carboxylase carboxyl transferase subunit beta: accD (VZP55_37380); acetyl-CoA carboxylase biotin carboxyl carrier protein: accB (VZP55_20700).
3-Hydroxypropionyl-CoA => Propenoyl-CoA. 3-Hydroxypropionyl-CoA <=> Propenoyl-CoA + H2O (R03045, EC 4.2.1.17). Catalysed by 3-hydroxyacyl-CoA dehydrogenase / enoyl-CoA hydratase / 3-hydroxybutyryl-CoA epimerase: fadJ (VZP55_22380).
Crotonoyl-CoA <=> (S)-3-Hydroxybutanoyl-CoA. (S)-3-Hydroxybutanoyl-CoA <=> Crotonoyl-CoA + H2O (R03026, EC 4.2.1.150, 4.2.1.17). Catalysed by short-chain-enoyl-CoA hydratase: VZP55_32275; 3-hydroxyacyl-CoA dehydrogenase / enoyl-CoA hydratase / 3-hydroxybutyryl-CoA epimerase: fadJ.
(S)-3-Hydroxybutanoyl-CoA <=> Acetoacetyl-CoA. (S)-3-Hydroxybutanoyl-CoA + NAD+ <=> Acetoacetyl-CoA + NADH + H+ (R01975, EC 1.1.1.35). Catalysed by 3-hydroxyacyl-CoA dehydrogenase / enoyl-CoA hydratase / 3-hydroxybutyryl-CoA epimerase: fadJ.
D-Erythrose 4-phosphate + Glycerone phosphate => Sedoheptulose 1,7-bisphosphate. Sedoheptulose 1,7-bisphosphate <=> Glycerone phosphate + D-Erythrose 4-phosphate (R01829, EC 4.1.2.13). Catalysed by fructose-bisphosphate aldolase, class II: fba.
Glycine => L-Serine. 5,10-Methylenetetrahydrofolate + Glycine + H2O <=> Tetrahydrofolate + L-Serine (R00945, EC 2.1.2.1). Catalysed by glycine hydroxymethyltransferase: glyA (VZP55_25825).
5,10-Methylenetetrahydrofolate => 5-Methyltetrahydrofolate. 5-Methyltetrahydrofolate + NAD+ <=> 5,10-Methylenetetrahydrofolate + NADH + H+ (R07168, EC 1.5.1.54). Catalysed by methylenetetrahydrofolate reductase (NADH): metF (VZP55_35490).
Propanoyl-CoA => Propenoyl-CoA. Electron-transferring flavoprotein + Propanoyl-CoA <=> Reduced electron-transferring flavoprotein + Propenoyl-CoA (R04432, EC 1.3.8.1). Catalysed by butyryl-CoA dehydrogenase: VZP55_32255.
3-Oxopropanoate => Acetyl-CoA. 3-Oxopropanoate + CoA + NAD+ <=> Acetyl-CoA + CO2 + NADH + H+ (R00705, EC 1.2.1.18, 1.2.1.27). Catalysed by malonate-semialdehyde dehydrogenase (acetylating) / methylmalonate-semialdehyde dehydrogenase: mmsA (VZP55_10280).
3-Oxopropanoate => Acetyl-CoA. 3-Oxopropanoate + CoA + NADP+ <=> Acetyl-CoA + CO2 + NADPH + H+ (R00706, EC 1.2.1.18). Catalysed by malonate-semialdehyde dehydrogenase (acetylating) / methylmalonate-semialdehyde dehydrogenase: mmsA.
O-Acetyl-L-serine + Hydrogen sulfide => L-Cysteine. O-Acetyl-L-serine + Hydrogen sulfide <=> L-Cysteine + Acetate (R00897, EC 2.5.1.47). Catalysed by cysteine synthase: VZP55_05280, cysK (VZP55_05415), VZP55_34200.
(Z)-But-2-ene-1,2,3-tricarboxylate <=> (2S,3R)-3-Hydroxybutane-1,2,3-tricarboxylate. (2S,3R)-3-Hydroxybutane-1,2,3-tricarboxylate <=> (Z)-But-2-ene-1,2,3-tricarboxylate + H2O (R04425, EC 4.2.1.99). Catalysed by aconitate hydratase A / 2-methylisocitrate dehydratase: acnA.
Pyruvate => Acetyl-CoA. Pyruvate + CoA + NAD+ <=> Acetyl-CoA + CO2 + NADH + H+ (R00209, EC 1.2.1.104). Catalysed by pyruvate dehydrogenase E1 component subunit alpha: pdhA (VZP55_37610); dihydrolipoyl dehydrogenase: lpdA.
Butanoyl-CoA => Crotonoyl-CoA. Butanoyl-CoA + FAD <=> FADH2 + Crotonoyl-CoA (R01175, EC 1.3.8.1). Catalysed by butyryl-CoA dehydrogenase: VZP55_32255.
2-Oxoglutarate => Succinyl-CoA. 2-Oxoglutarate + CoA + NAD+ <=> Succinyl-CoA + CO2 + NADH + H+ (R08549, EC 1.2.1.105). Catalysed by dihydrolipoyl dehydrogenase: lpdA; 2-oxoglutarate dehydrogenase E2 component (dihydrolipoamide succinyltransferase): odhB.
L-Serine => Ammonia + Pyruvate. L-Serine <=> Pyruvate + Ammonia (R00220, EC 4.3.1.19). Catalysed by threonine dehydratase: ilvA (VZP55_20020).
Formate => CO2. Formate + NAD+ <=> H+ + CO2 + NADH (R00519, EC 1.17.1.9). Catalysed by formate dehydrogenase major subunit: fdh (VZP55_32610); formate dehydrogenase iron-sulfur subunit: VZP55_32615.
D-Gluconic acid => 6-Phospho-D-gluconate. ATP + D-Gluconic acid <=> ADP + 6-Phospho-D-gluconate (R01737, EC 2.7.1.12). Catalysed by gluconokinase: VZP55_07530.
Formaldehyde => Formate. S-Formylglutathione + H2O <=> Formate + Glutathione (R00527, EC 3.1.2.12). Catalysed by S-formylglutathione hydrolase: fghA (VZP55_34380).
Formaldehyde => Formate. Formaldehyde + NAD+ + H2O <=> Formate + NADH + H+ (R00604, EC 1.2.1.46). Catalysed by glutathione-independent formaldehyde dehydrogenase: fdhA (VZP55_14215).

The pathway described above: Carbon metabolism - Myxococcus faecalis
KEGG pathway mfae01200
Class: Pathway map

Modules complete in this genome
Serine biosynthesis, glycerate-3P => serine (M00020)
Cysteine biosynthesis, serine => cysteine (M00021)
Citrate cycle, first carbon oxidation, oxaloacetate => 2-oxoglutarate (M00010)
Citrate cycle, second carbon oxidation, 2-oxoglutarate => oxaloacetate (M00011)
Glyoxylate cycle (M00012)
Glycolysis, core module involving three-carbon compounds (M00002)
Pentose phosphate pathway, oxidative phase, glucose-6P => ribulose-5P (M00006)
Glycolysis (Embden-Meyerhof pathway), glucose => pyruvate (M00001)
Pentose phosphate pathway, non-oxidative phase, fructose-6P => ribose-5P (M00007)
Glycine cleavage system (M00621)
